# De Novo Triacylglycerol Biosynthesis TG(20:1(11Z)/24:1(15Z)/20:5(5Z,8Z,11Z,14Z,17Z)) (PW173412)

Organism: Rattus norvegicus
Category: Metabolic
Propagated by homology from PW023675

## Summary
A triglyceride (TG, triacylglycerol, TAG, or triacylglyceride) is an ester derived from glycerol and three fatty acids. Triglycerides are the main constituents of body fat in humans and other animals, as well as vegetable fat. They are also present in the blood to enable the bidirectional transference of adipose fat and blood glucose from the liver, and are a major component of human skin oils. (Wikipedia) De novo biosynthesis of triglycerides is also known as the phosphatidic acid pathway, and it is mainly associated with the liver and adipose tissue. All membrane-localized enzymes are coloured dark green in the image. First, dihydroxyacetone phosphate (or glycerone phosphate) from glycolysis is used by the cytosolic enzyme glycerol-3-phosphate dehydrogenase [NAD(+)] to synthesize sn-glycerol 3-phosphate. Second, the mitochondrial outer membrane enzyme glycerol-3-phosphate acyltransferase esterifies an acyl-group to the sn-1 position of sn-glycerol 3-phosphate to form 1-acyl-sn-glycerol 3-phosphate (lysophosphatidic acid or LPA). The next three steps are localized to the endoplasmic reticulum membrane. The enzyme 1-acyl-sn-glycerol-3-phosphate acyltransferase converts LPA into phosphatidic acid (1,2-diacyl-sn-glycerol 3-phosphate) by esterifying an acyl-group to the sn-2 position of the glycerol backbone. Next, magnesium-dependent phosphatidate phosphatase catalyzes the conversion of phosphatidic acid into diacylglycerol. Last, the enzyme diacylglycerol O-acyltransferase synthesizes triacylglycerol from diacylglycerol and a fatty acyl-CoA.

## Proteins
Glycerol-3-phosphate dehydrogenase [NAD(+)], cytoplasmic (Gpd1, Q5I0F4)

## Metabolites
Coenzyme A; DG(20:1(11Z)/24:1(15Z)/0:0); Dihydroxyacetone phosphate; Eicosapentaenoyl-CoA; Glycerol 3-phosphate; Gondoyl-CoA; Hydrogen Ion; LysoPA(20:1(11Z)/0:0); NAD; NADH; Nervonoyl-CoA; PA(20:1(11Z)/24:1(15Z)); Phosphate; TG(20:1(11Z)/24:1(15Z)/20:5(5Z,8Z,11Z,14Z,17Z)); Water

## Reactions among these elements
1. Dihydroxyacetone phosphate + NADH => Glycerol 3-phosphate + NAD; enzyme: Glycerol-3-phosphate dehydrogenase [NAD(+)], cytoplasmic
2. Gondoyl-CoA + Glycerol 3-phosphate => Coenzyme A + LysoPA(20:1(11Z)/0:0); enzyme: Glycerol-3-phosphate acyltransferase (Gpat2)
3. LysoPA(20:1(11Z)/0:0) + Nervonoyl-CoA => Coenzyme A + PA(20:1(11Z)/24:1(15Z)); enzyme: 1-Acyl-sn-glycerol-3-phosphate acyltransferase
4. PA(20:1(11Z)/24:1(15Z)) + Water => DG(20:1(11Z)/24:1(15Z)/0:0) + Phosphate; enzyme: Phosphatidate phosphatase
5. DG(20:1(11Z)/24:1(15Z)/0:0) + Eicosapentaenoyl-CoA => TG(20:1(11Z)/24:1(15Z)/20:5(5Z,8Z,11Z,14Z,17Z)) + Coenzyme A; enzyme: Diacylglycerol O-acyltransferase